One subsystem of 2702.526 (emmamglass/bacterialvaginosis_interactions), a genome-scale metabolic model of Gardnerella vaginalis: 5 reactions and 5 genes.
The model file names no subsystems; reactions are grouped by the subsystem or pathway that their identifiers have in BiGG, VMH, KEGG or MetaCyc, so a group may be only a fragment of its pathway.
The model names genes by KEGG entries, such as fsl:EJO69_03760. These are probably homologs, not this organism's own genes.

1. D-Mannose 6-phosphate 1,6-phosphomutase, EC 5.4.2.8
   D-Mannose1-phosphate ⇌ D-mannose-6-phosphate  (cytosol)
   Genes: fsl:EJO69_03760

2. Protein-N(pai)-phosphohistidine:sugar N(pai)-phosphotransferase, EC 2.7.1.69
   D-Mannitol + Protein N-pros-phosphohistidine ⇌ 1-O-phosphonato-D-mannitol + Protein histidine  (cytosol)
   Genes: dat:HRM2_08670

3. D-Fructose 1-phosphate D-glyceraldehyde-3-phosphate-lyase, EC 4.1.2.13
   D-fructose-1-phosphate ⇌ D-Glyceraldehyde + Glycerone-phosphate  (cytosol)
   Genes: gva:HMPREF0424_0114

4. Mannose-1-Phosphate Guanylyltransferase, EC 2.7.7.13
   GTP + D-Mannose1-phosphate → PPi + GDP-mannose  (cytosol)
   Genes: ful:C4N20_04100

5. ATP:D-fructose 6-phosphotransferase, EC 2.7.1.1, 2.7.1.4
   ATP + D-Fructose ⇌ ADP + H+ + 6-O-phosphonato-beta-D-fructofuranose  (cytosol)
   Genes: gva:HMPREF0424_0462

Subsystem: Fructose and mannose metabolism